AGORA2 Streptococcus pneumoniae 5185 06: genome-scale metabolic model of Streptococcus pneumoniae 5185 06 (version 2.01)
AGORA2 reconstructs the metabolism of human-associated microbes: drafts from KBase/ModelSEED refined with the DEMETER pipeline (Heinken et al. 2023, PMID 36658342).

The model has 1092 reactions, 950 metabolites and 616 genes. Metabolites by compartment: cytosol 800, extracellular space 150.

Subsystems (reactions, genes):
- Exchange/demand reaction: 164, 108
- Transport, extracellular: 148, 111
- Glycerophospholipid metabolism: 110, 15
- Fatty acid synthesis: 77, 3
- Nucleotide interconversion: 53, 24
- Cell wall biosynthesis: 49, 18
- Glycolysis/gluconeogenesis: 30, 28
- Folate metabolism: 24, 17
- Valine, leucine, and isoleucine metabolism: 22, 12
- Pyrimidine synthesis: 22, 15
- Ubiquinone and other terpenoid-quinone biosynthesis: 21, 0
- Methionine and cysteine metabolism: 19, 20
- Peptide metabolism: 18, 2
- Starch and sucrose metabolism: 18, 6
- Pentose phosphate pathway: 18, 18
- Pyruvate metabolism: 15, 17
- Arginine and proline metabolism: 14, 10
- Aminosugar metabolism: 14, 17
- Vitamin B12 metabolism: 11, 1
- Purine synthesis: 11, 10
- Glycine, serine, alanine, and threonine metabolism: 11, 10
- Phenylalanine metabolism: 11, 12
- NAD metabolism: 11, 9
- Galactose metabolism: 10, 14
- Vitamin B2 metabolism: 10, 9
- Terpenoid backbone biosynthesis: 10, 1
- Fructose and mannose metabolism: 10, 7
- CoA synthesis: 9, 8
- Thiamine metabolism: 9, 12
- Lysine metabolism: 8, 6
- Alanine and aspartate metabolism: 8, 9
- Tryptophan metabolism: 8, 11
- Plant polysaccharide degradation: 8, 1
- Purine catabolism: 7, 6
- Heme synthesis: 7, 2
- Pyrimidine catabolism: 7, 7
- Pentose and glucuronate interconversions: 6, 4
- Glutamate metabolism: 6, 5
- Vitamin B6 metabolism: 5, 5
- Glutathione metabolism: 5, 3
- Drug metabolism: 5, 3
- Butanoate metabolism: 4, 6
- Nucleotide salvage pathway: 4, 4
- Reactions with no subsystem: 4, 4
- Squalene and cholesterol synthesis: 4, 4
- Urea cycle: 4, 2
- Tetrahydrobiopterin metabolism: 3, 2
- Cholesterol metabolism: 3, 2
- Hyaluronan metabolism: 3, 0
- Inositol phosphate metabolism: 3, 1
- Propanoate metabolism: 3, 4
- Tyrosine metabolism: 3, 4
- Fatty acid oxidation: 2, 3
- Nucleotide sugar metabolism: 2, 2
- Lipopolysaccharide biosynthesis: 2, 2
- tRNA Charging: 2, 1
- Miscellaneous: 2, 1
- ROS detoxification: 2, 2
- Benzoate degradation: 1, 1
- Ascorbate and aldarate metabolism: 1, 1
- Biotin metabolism: 1, 3
- N-glycan degradation: 1, 0
- Citric acid cycle: 1, 0
- N-glycan metabolism: 1, 0
- Biosynthesis of siderophore group nonribosomal peptides: 1, 1
- Glyoxylate and dicarboxylate metabolism: 1, 1
- Oxidative phosphorylation: 1, 1
- Others: 1, 2
- Sulfur metabolism: 1, 2
- Methane metabolism: 1, 0
- Unassigned: 1, 3